A KEGG organism pathway
Organism: Agrobacterium sp. RAC06 (Prokaryotes > Bacteria > Alphaproteobacteria > Agrobacterium)
Projected from a reference pathway through KEGG orthologs, so not all of it need apply to this organism.

[Genes]
* rpoB (BSY240_997): DNA-directed RNA polymerase, beta subunit [K03043; EC 2.7.7.6]
* BSY240_996: DNA-directed RNA polymerase, beta'' subunit [K03046; EC 2.7.7.6]
* rpoA (BSY240_965): DNA-directed RNA polymerase, alpha subunit [K03040; EC 2.7.7.6]
* rpoZ (BSY240_1302): DNA-directed RNA polymerase, omega subunit [K03060; EC 2.7.7.6]

Name of this pathway: RNA polymerase - Agrobacterium sp. RAC06
KEGG pathway agc03020
Class: Genetic Information Processing > Transcription
